One subsystem of AGORA2 Escherichia coli TX1999, a genome-scale metabolic model of Escherichia coli TX1999, version 2.01: 5 reactions.

1. chenodeoxycholoyltaurine amidohydrolase
   Water + taurochenodeoxycholate <=> chenodeoxycholate + proton + Taurine  (cytosol)

2. Taurocholate amidohydrolase
   Water + taurocholate <=> Cholate + proton + Taurine  (cytosol)

3. Glycochenodeoxycholate hydrolysis by bile salt hydrolase (EC 3.5.1.24), periplasmatic
   glycochenodeoxycholate + Water => chenodeoxycholate + Glycine + proton  (periplasm)

4. Taurochenodeoxycholate hydrolysis by bile salt hydrolase (EC 3.5.1.24, EC 3.5.1.74), periplasmatic
   Water + taurochenodeoxycholate => chenodeoxycholate + proton + Taurine  (periplasm)

5. Taurocholate hydrolysis by bile salt hydrolase (EC 3.5.1.24), periplasmatic
   Water + taurocholate => Cholate + proton + Taurine  (periplasm)

Subsystem: Bile acid metabolism